# Carbon metabolism - Mycobacterium florentinum
KEGG pathway mfj01200
Organism: Mycobacterium florentinum (Prokaryotes > Bacteria > Actinomycetota > Mycobacterium)
Projected from a reference pathway through KEGG orthologs, so not all of it need apply to this organism.
Class: Pathway map

Carbon metabolism is the most basic aspect of life. This map presents an overall view of central carbon metabolism, where the number of carbons is shown for each compound denoted by a circle, excluding a cofactor (CoA, CoM, THF, or THMPT) that is replaced by an asterisk. The map contains carbon utilization pathways of glycolysis (map00010), pentose phosphate pathway (map00030), and citrate cycle (map00020), and six known carbon fixation pathways (map00710 and map00720) as well as some pathways of methane metabolism (map00680). The six carbon fixation pathways are: (1) reductive pentose phosphate cycle (Calvin cycle) in plants and cyanobacteria that perform oxygenic photosynthesis, (2) reductive citrate cycle in photosynthetic green sulfur bacteria and some chemolithoautotrophs, (3) 3-hydroxypropionate bi-cycle in photosynthetic green nonsulfur bacteria, two variants of 4-hydroxybutyrate pathways in Crenarchaeota called (4) hydroxypropionate-hydroxybutyrate cycle and (5) dicarboxylate-hydroxybutyrate cycle, and (6) reductive acetyl-CoA pathway in methanogenic bacteria.

Pentose phosphate pathway (Pentose phosphate cycle) (module M00004, complete in this genome):
1) beta-D-Glucose 6-phosphate => D-Glucono-1,5-lactone 6-phosphate. beta-D-Glucose 6-phosphate + NADP+ <=> D-Glucono-1,5-lactone 6-phosphate + NADPH + H+ (R02736, EC 1.1.1.363, 1.1.1.49). Catalysed by glucose-6-phosphate 1-dehydrogenase: zwf (MFLOJ_04180), zwf2 (MFLOJ_11410), zwf1 (MFLOJ_47650). Alternatively: beta-D-Glucose 6-phosphate + NAD+ <=> D-Glucono-1,5-lactone 6-phosphate + NADH + H+ (R10907, EC 1.1.1.363). Catalysed by glucose-6-phosphate 1-dehydrogenase: zwf, zwf2, zwf1.
2) D-Glucono-1,5-lactone 6-phosphate => 6-Phospho-D-gluconate. D-Glucono-1,5-lactone 6-phosphate + H2O <=> 6-Phospho-D-gluconate (R02035, EC 3.1.1.31). Catalysed by 6-phosphogluconolactonase: pgl (MFLOJ_11430).
3) 6-Phospho-D-gluconate => D-Ribulose 5-phosphate. 6-Phospho-D-gluconate + NADP+ <=> D-Ribulose 5-phosphate + CO2 + NADPH + H+ (R01528, EC 1.1.1.44). Catalysed by 6-phosphogluconate dehydrogenase: gnd (MFLOJ_06240), gnd2 (MFLOJ_47660). Alternatively: 6-Phospho-D-gluconate + NAD+ <=> D-Ribulose 5-phosphate + CO2 + NADH + H+ (R10221, EC 1.1.1.343). Catalysed by 6-phosphogluconate dehydrogenase: gnd, gnd2.
4) D-Ribulose 5-phosphate <=> D-Xylulose 5-phosphate (R01529, EC 5.1.3.1). Catalysed by ribulose-phosphate 3-epimerase: rpe (MFLOJ_11780).
5) From the product of step 3: D-Ribulose 5-phosphate <=> D-Ribose 5-phosphate. D-Ribose 5-phosphate <=> D-Ribulose 5-phosphate (R01056, EC 5.3.1.6). Catalysed by ribose 5-phosphate isomerase B: rpiB (MFLOJ_52160).
6) D-Ribose 5-phosphate + D-Xylulose 5-phosphate <=> Sedoheptulose 7-phosphate + D-Glyceraldehyde 3-phosphate. Sedoheptulose 7-phosphate + D-Glyceraldehyde 3-phosphate <=> D-Ribose 5-phosphate + D-Xylulose 5-phosphate (R01641, EC 2.2.1.1). Catalysed by transketolase: tkt (MFLOJ_11390).
7) Sedoheptulose 7-phosphate + D-Glyceraldehyde 3-phosphate <=> D-Erythrose 4-phosphate + D-Fructose 6-phosphate (R08575, EC 2.2.1.2). Catalysed by transaldolase: tal_1 (MFLOJ_11400), tal_2 (MFLOJ_19490).
8) D-Erythrose 4-phosphate + D-Xylulose 5-phosphate <=> D-Fructose 6-phosphate + D-Glyceraldehyde 3-phosphate. D-Fructose 6-phosphate + D-Glyceraldehyde 3-phosphate <=> D-Erythrose 4-phosphate + D-Xylulose 5-phosphate (R01067, EC 2.2.1.1). Catalysed by transketolase: tkt.
9) D-Fructose 6-phosphate <=> alpha-D-Glucose 6-phosphate. alpha-D-Glucose 6-phosphate <=> D-Fructose 6-phosphate (R13199, EC 5.3.1.9). Catalysed by glucose-6-phosphate isomerase: pgi (MFLOJ_45630).
10) alpha-D-Glucose 6-phosphate <=> beta-D-Glucose 6-phosphate (R02739, EC 5.3.1.9). Catalysed by glucose-6-phosphate isomerase: pgi.

Glycolysis (Embden-Meyerhof pathway), glucose => pyruvate (module M00001, complete in this genome):
1) alpha-D-Glucose => alpha-D-Glucose 6-phosphate. ATP + alpha-D-Glucose <=> ADP + alpha-D-Glucose 6-phosphate (R01786, EC 2.7.1.2). Catalysed by glucokinase: MFLOJ_26130. Alternatively: Polyphosphate + alpha-D-Glucose <=> Polyphosphate + alpha-D-Glucose 6-phosphate (R02189, EC 2.7.1.63). Catalysed by polyphosphate glucokinase: ppgK (MFLOJ_14180).
2) alpha-D-Glucose 6-phosphate <=> D-Fructose 6-phosphate. Reaction R13199 (pgi), as in step 9 of module M00004.
3) D-Fructose 6-phosphate => D-Fructose 1,6-bisphosphate. ATP + D-Fructose 6-phosphate <=> ADP + D-Fructose 1,6-bisphosphate (R00756, EC 2.7.1.11). Catalysed by ATP-dependent phosphofructokinase / diphosphate-dependent phosphofructokinase: pfkA (MFLOJ_17410).
4) D-Fructose 1,6-bisphosphate <=> Glycerone phosphate + D-Glyceraldehyde 3-phosphate (R01068, EC 4.1.2.13). Catalysed by fructose-bisphosphate aldolase, class I: MFLOJ_34040; fructose-bisphosphate aldolase, class II: fba (MFLOJ_29090).
5) Glycerone phosphate <=> D-Glyceraldehyde 3-phosphate. D-Glyceraldehyde 3-phosphate <=> Glycerone phosphate (R01015, EC 5.3.1.1). Catalysed by triosephosphate isomerase (TIM): tpiA (MFLOJ_11480).
6) D-Glyceraldehyde 3-phosphate <=> 3-Phospho-D-glyceroyl phosphate. D-Glyceraldehyde 3-phosphate + Orthophosphate + NAD+ <=> 3-Phospho-D-glyceroyl phosphate + NADH + H+ (R01061, EC 1.2.1.12). Catalysed by glyceraldehyde 3-phosphate dehydrogenase (phosphorylating): MFLOJ_11500.
7) 3-Phospho-D-glyceroyl phosphate <=> 3-Phospho-D-glycerate. ATP + 3-Phospho-D-glycerate <=> ADP + 3-Phospho-D-glyceroyl phosphate (R01512, EC 2.7.2.3). Catalysed by phosphoglycerate kinase: pgk (MFLOJ_11490).
8) 3-Phospho-D-glycerate <=> 2-Phospho-D-glycerate. 2-Phospho-D-glycerate <=> 3-Phospho-D-glycerate (R01518, EC 5.4.2.11). Catalysed by 2,3-bisphosphoglycerate-dependent phosphoglycerate mutase: gpmA (MFLOJ_27650).
9) 2-Phospho-D-glycerate <=> Phosphoenolpyruvate. 2-Phospho-D-glycerate <=> Phosphoenolpyruvate + H2O (R00658, EC 4.2.1.11). Catalysed by enolase 1/2/3: eno (MFLOJ_46810).
10) Phosphoenolpyruvate => Pyruvate. ATP + Pyruvate <=> ADP + Phosphoenolpyruvate (R00200, EC 2.7.1.40). Catalysed by pyruvate kinase: pykA (MFLOJ_09790), MFLOJ_15390.

Citrate cycle (TCA cycle, Krebs cycle) (module M00009, complete in this genome):
1) Acetyl-CoA + Oxaloacetate <=> Citrate. Citrate + CoA <=> Acetyl-CoA + H2O + Oxaloacetate (R00351, EC 2.3.3.1, 2.3.3.5). Catalysed by citrate synthase: citA (MFLOJ_44610), gltA2 (MFLOJ_44630), prpC (MFLOJ_47770).
2) Citrate => Isocitrate. Citrate <=> cis-Aconitate + H2O (R01325, EC 4.2.1.3). Catalysed by aconitate hydratase: acn (MFLOJ_11140). Then: Isocitrate <=> cis-Aconitate + H2O (R01900, EC 4.2.1.3). Catalysed by aconitate hydratase: acn. Alternatively: Citrate <=> Isocitrate (R01324, EC 4.2.1.3). Catalysed by aconitate hydratase: acn.
3) Isocitrate => 2-Oxoglutarate. Isocitrate + NADP+ <=> Oxalosuccinate + NADPH + H+ (R01899, EC 1.1.1.42). Catalysed by isocitrate dehydrogenase: icd (MFLOJ_23000), icd2 (MFLOJ_23010). Then: Oxalosuccinate <=> 2-Oxoglutarate + CO2 (R00268, EC 1.1.1.42). Catalysed by isocitrate dehydrogenase: icd, icd2. Alternatively: Isocitrate + NADP+ <=> 2-Oxoglutarate + CO2 + NADPH + H+ (R00267, EC 1.1.1.42). Catalysed by isocitrate dehydrogenase: icd, icd2.
4) 2-Oxoglutarate + Enzyme N6-(lipoyl)lysine => [Dihydrolipoyllysine-residue succinyltransferase] S-succinyldihydrolipoyllysine. 2-Oxoglutarate + Thiamin diphosphate <=> 3-Carboxy-1-hydroxypropyl-ThPP + CO2 (R00621, EC 1.2.4.2). Catalysed by multifunctional 2-oxoglutarate metabolism enzyme: kgd (MFLOJ_49090). Then: 3-Carboxy-1-hydroxypropyl-ThPP + Enzyme N6-(lipoyl)lysine <=> [Dihydrolipoyllysine-residue succinyltransferase] S-succinyldihydrolipoyllysine + Thiamin diphosphate (R03316, EC 1.2.4.2). Catalysed by multifunctional 2-oxoglutarate metabolism enzyme: kgd. Alternatively: 2-Oxoglutarate + Enzyme N6-(lipoyl)lysine <=> [Dihydrolipoyllysine-residue succinyltransferase] S-succinyldihydrolipoyllysine + CO2 (R01700, EC 1.2.4.2). Catalysed by multifunctional 2-oxoglutarate metabolism enzyme: kgd.
5) [Dihydrolipoyllysine-residue succinyltransferase] S-succinyldihydrolipoyllysine => Succinyl-CoA + Enzyme N6-(dihydrolipoyl)lysine. Succinyl-CoA + Enzyme N6-(dihydrolipoyl)lysine <=> CoA + [Dihydrolipoyllysine-residue succinyltransferase] S-succinyldihydrolipoyllysine (R02570, EC 2.3.1.61). Catalysed by multifunctional 2-oxoglutarate metabolism enzyme: kgd.
6) Enzyme N6-(dihydrolipoyl)lysine => Enzyme N6-(lipoyl)lysine. Enzyme N6-(dihydrolipoyl)lysine + NAD+ <=> Enzyme N6-(lipoyl)lysine + NADH + H+ (R07618, EC 1.8.1.4). Catalysed by dihydrolipoyl dehydrogenase: lpd (MFLOJ_27910).
Alternative to steps 4-5: 2-Oxoglutarate <=> Succinyl-CoA. 2 Reduced ferredoxin + Succinyl-CoA + CO2 + 2 H+ <=> 2 Oxidized ferredoxin + 2-Oxoglutarate + CoA (R01197, EC 1.2.7.11, 1.2.7.3). Catalysed by 2-oxoglutarate/2-oxoacid ferredoxin oxidoreductase subunit alpha: MFLOJ_52250; 2-oxoglutarate/2-oxoacid ferredoxin oxidoreductase subunit beta: korB (MFLOJ_52260).
7) Succinyl-CoA <=> Succinate. ATP + Succinate + CoA <=> ADP + Orthophosphate + Succinyl-CoA (R00405, EC 6.2.1.5). Catalysed by succinyl-CoA synthetase alpha subunit: sucD (MFLOJ_45690); succinyl-CoA synthetase beta subunit: sucC (MFLOJ_45680).
8) Succinate <=> Fumarate. Quinone + Succinate <=> Hydroquinone + Fumarate (R02164, EC 1.3.5.1). Catalysed by succinate dehydrogenase flavoprotein subunit: sdhA (MFLOJ_22800), MFLOJ_30560; succinate dehydrogenase iron-sulfur subunit: sdhB (MFLOJ_22810), MFLOJ_30570; succinate dehydrogenase cytochrome b subunit: sdhC (MFLOJ_22780); succinate dehydrogenase membrane anchor subunit: sdhD (MFLOJ_22790).
9) Fumarate <=> (S)-Malate. (S)-Malate <=> Fumarate + H2O (R01082, EC 4.2.1.2). Catalysed by fumarate hydratase, class II: fumC (MFLOJ_47400).
10) (S)-Malate => Oxaloacetate. (S)-Malate + NAD+ <=> Oxaloacetate + NADH + H+ (R00342, EC 1.1.1.37). Catalysed by malate dehydrogenase: mdh (MFLOJ_49040). Alternatively: (S)-Malate + Quinone <=> Oxaloacetate + Hydroquinone (R00361, EC 1.1.5.4). Catalysed by malate dehydrogenase (quinone): mqo (MFLOJ_15720).

Methylcitrate cycle (module M00982, complete in this genome):
1) Oxaloacetate + Propanoyl-CoA <=> 2-Methylcitrate. 2-Methylcitrate + CoA <=> Propanoyl-CoA + Oxaloacetate + H2O (R00931, EC 2.3.3.5). Catalysed by 2-methylcitrate synthase: prpC.
2) 2-Methylcitrate => 2-Methyl-trans-aconitate. Reaction R11263. No gene is listed for this step.
3) 2-Methyl-trans-aconitate => (Z)-But-2-ene-1,2,3-tricarboxylate. Reaction R11264. No gene is listed for this step.
Alternative to steps 2-3: 2-Methylcitrate => (Z)-But-2-ene-1,2,3-tricarboxylate. 2-Methylcitrate <=> (Z)-But-2-ene-1,2,3-tricarboxylate + H2O (R04424, EC 4.2.1.79). Catalysed by 2-methylcitrate dehydratase: MFLOJ_33150, MFLOJ_47750.
4) (Z)-But-2-ene-1,2,3-tricarboxylate <=> (2S,3R)-3-Hydroxybutane-1,2,3-tricarboxylate. (2S,3R)-3-Hydroxybutane-1,2,3-tricarboxylate <=> (Z)-But-2-ene-1,2,3-tricarboxylate + H2O (R04425, EC 4.2.1.99). Catalysed by aconitate hydratase A / 2-methylisocitrate dehydratase: acn.
5) (2S,3R)-3-Hydroxybutane-1,2,3-tricarboxylate <=> Succinate. (2S,3R)-3-Hydroxybutane-1,2,3-tricarboxylate <=> Pyruvate + Succinate (R00409, EC 4.1.3.30). Catalysed by isocitrate/methylisocitrate lyase: aceA_1 (MFLOJ_05100), aceA_2 (MFLOJ_27860); methylisocitrate lyase: prpB (MFLOJ_47760).
6) Succinate <=> Fumarate. Reaction R02164 (sdhA, MFLOJ_30560, sdhB, MFLOJ_30570, sdhC, sdhD), as in step 8 of module M00009.
7) Fumarate <=> (S)-Malate. Reaction R01082 (fumC), as in step 9 of module M00009.
8) (S)-Malate => Oxaloacetate. Reaction R00342 (mdh), as in step 10 of module M00009. Alternatively: Reaction R00361 (mqo), as in step 10 of module M00009.

Glyoxylate cycle (module M00012, complete in this genome):
1) Acetyl-CoA + Oxaloacetate <=> Citrate. Reaction R00351 (citA, gltA2, prpC), as in step 1 of module M00009.
2) Citrate => cis-Aconitate. Reaction R01325 (acn), as in step 2 of module M00009.
3) cis-Aconitate => Isocitrate. Reaction R01900 (acn), as in step 2 of module M00009.
4) Isocitrate => Glyoxylate. Isocitrate <=> Succinate + Glyoxylate (R00479, EC 4.1.3.1). Catalysed by isocitrate/methylisocitrate lyase: aceA_1, aceA_2.
5) Acetyl-CoA + Glyoxylate <=> (S)-Malate. (S)-Malate + CoA <=> Acetyl-CoA + H2O + Glyoxylate (R00472, EC 2.3.3.9). Catalysed by malate synthase: glcB (MFLOJ_06280).
6) (S)-Malate <=> Oxaloacetate. Reaction R00342 (mdh), as in step 10 of module M00009.

Glycine cleavage system (module M00621, complete in this genome):
1) Glycine + Lipoylprotein <=> [Protein]-S8-aminomethyldihydrolipoyllysine + CO2 (R03425, EC 1.4.4.2). Catalysed by glycine cleavage system P protein (glycine dehydrogenase): gcvP (MFLOJ_06400).
2) [Protein]-S8-aminomethyldihydrolipoyllysine + Tetrahydrofolate <=> Dihydrolipoylprotein + 5,10-Methylenetetrahydrofolate + Ammonia (R04125, EC 2.1.2.10). Catalysed by glycine cleavage system T protein (aminomethyltransferase): gcvT (MFLOJ_01070).
3) Dihydrolipoylprotein => Lipoylprotein. Dihydrolipoylprotein + NAD+ <=> Lipoylprotein + NADH + H+ (R03815, EC 1.8.1.4). Catalysed by dihydrolipoyl dehydrogenase: lpd.
4) From the substrate of step 2: Glycine + Tetrahydrofolate => Ammonia + 5,10-Methylenetetrahydrofolate. Glycine + Tetrahydrofolate + NAD+ <=> 5,10-Methylenetetrahydrofolate + Ammonia + CO2 + NADH + H+ (R01221, EC 1.4.1.27). Catalysed by glycine cleavage system P protein (glycine dehydrogenase): gcvP; dihydrolipoyl dehydrogenase: lpd; glycine cleavage system T protein (aminomethyltransferase): gcvT; glycine cleavage system H protein: gcvH (MFLOJ_06450).

Serine biosynthesis, glycerate-3P => serine (module M00020, complete in this genome):
1) 3-Phospho-D-glycerate => 3-Phosphonooxypyruvate. 3-Phospho-D-glycerate + NAD+ <=> 3-Phosphonooxypyruvate + NADH + H+ (R01513, EC 1.1.1.95). Catalysed by D-3-phosphoglycerate dehydrogenase / 2-oxoglutarate reductase: serA (MFLOJ_17270), serA2 (MFLOJ_25280).
2) 3-Phosphonooxypyruvate => O-Phospho-L-serine. O-Phospho-L-serine + 2-Oxoglutarate <=> 3-Phosphonooxypyruvate + L-Glutamate (R04173, EC 2.6.1.52). Catalysed by phosphoserine aminotransferase: serC (MFLOJ_44570).
3) O-Phospho-L-serine => L-Serine. O-Phospho-L-serine + H2O <=> L-Serine + Orthophosphate (R00582, EC 3.1.3.3). Catalysed by phosphoserine phosphatase: serB2 (MFLOJ_18010).

Propanoyl-CoA metabolism, propanoyl-CoA => succinyl-CoA (module M00741, complete in this genome):
1) Propanoyl-CoA => (S)-Methylmalonyl-CoA. ATP + Propanoyl-CoA + HCO3- <=> ADP + Orthophosphate + (S)-Methylmalonyl-CoA (R01859, EC 6.4.1.3). Catalysed by acetyl-CoA/propionyl-CoA/long-chain acyl-CoA carboxylase, biotin carboxylase, biotin carboxyl carrier protein: accA3 (MFLOJ_22360); acetyl-CoA/propionyl-CoA carboxylase carboxyl transferase subunit: accD6 (MFLOJ_00440); propionyl-CoA/long-chain acyl-CoA carboxylase carboxyl transferase subunit: accD5 (MFLOJ_22310); acyl-CoA carboxylase epsilon subunit: MFLOJ_22320.
2) (S)-Methylmalonyl-CoA => (R)-Methylmalonyl-CoA. (R)-Methylmalonyl-CoA <=> (S)-Methylmalonyl-CoA (R02765, EC 5.1.99.1). Catalysed by methylmalonyl-CoA/ethylmalonyl-CoA epimerase: MFLOJ_50200.
3) (R)-Methylmalonyl-CoA <=> Succinyl-CoA (R00833, EC 5.4.99.2). Catalysed by methylmalonyl-CoA mutase: mutB (MFLOJ_10950), mutA (MFLOJ_10960); methylmalonyl-CoA mutase, N-terminal domain: MFLOJ_42800; methylmalonyl-CoA mutase, C-terminal domain: MFLOJ_42810.

Cysteine biosynthesis, serine => cysteine (module M00021, complete in this genome):
1) L-Serine => O-Acetyl-L-serine. L-Serine + Acetyl-CoA <=> O-Acetyl-L-serine + CoA (R00586, EC 2.3.1.30). Catalysed by serine O-acetyltransferase: cysE (MFLOJ_53860).
2) O-Acetyl-L-serine + Hydrogen sulfide => L-Cysteine. O-Acetyl-L-serine + Hydrogen sulfide <=> L-Cysteine + Acetate (R00897, EC 2.5.1.47). Catalysed by cysteine synthase: MFLOJ_39470, cysK1 (MFLOJ_53870).

Phosphate acetyltransferase-acetate kinase pathway, acetyl-CoA => acetate (module M00579, complete in this genome):
1) Acetyl-CoA <=> Acetyl phosphate. Acetyl-CoA + Orthophosphate <=> CoA + Acetyl phosphate (R00230, EC 2.3.1.8). Catalysed by phosphate acetyltransferase: pta (MFLOJ_28820).
2) Acetyl phosphate <=> Acetate. ATP + Acetate <=> ADP + Acetyl phosphate (R00315, EC 2.7.2.1). Catalysed by acetate kinase: ackA (MFLOJ_28810).

Reductive pentose phosphate cycle (Calvin cycle) (module M00165, partly present):
1) CO2 + D-Ribulose 1,5-bisphosphate => 3-Phospho-D-glycerate. Reaction R00024. No gene is listed for this step.
2) 3-Phospho-D-glycerate <=> 3-Phospho-D-glyceroyl phosphate. Reaction R01512 (pgk), as in step 7 of module M00001.
3) 3-Phospho-D-glyceroyl phosphate <=> D-Glyceraldehyde 3-phosphate. Reaction R01061 (MFLOJ_11500), as in step 6 of module M00001.
4) D-Glyceraldehyde 3-phosphate <=> Glycerone phosphate. Reaction R01015 (tpiA), as in step 5 of module M00001.
5) D-Glyceraldehyde 3-phosphate + Glycerone phosphate <=> D-Fructose 1,6-bisphosphate. Reaction R01068 (MFLOJ_34040, fba), as in step 4 of module M00001.
6) D-Fructose 1,6-bisphosphate => D-Fructose 6-phosphate. D-Fructose 1,6-bisphosphate + H2O <=> D-Fructose 6-phosphate + Orthophosphate (R00762, EC 3.1.3.11). Catalysed by fructose-1,6-bisphosphatase II: glpX (MFLOJ_47410).
7) D-Fructose 6-phosphate + D-Glyceraldehyde 3-phosphate <=> D-Erythrose 4-phosphate + D-Xylulose 5-phosphate. Reaction R01067 (tkt), as in step 8 of module M00004.
8) D-Erythrose 4-phosphate + Glycerone phosphate => Sedoheptulose 1,7-bisphosphate. Sedoheptulose 1,7-bisphosphate <=> Glycerone phosphate + D-Erythrose 4-phosphate (R01829, EC 4.1.2.13). Catalysed by fructose-bisphosphate aldolase, class I: MFLOJ_34040; fructose-bisphosphate aldolase, class II: fba.
9) From the product of step 7: D-Erythrose 4-phosphate + D-Fructose 6-phosphate <=> Sedoheptulose 7-phosphate + D-Glyceraldehyde 3-phosphate. Reaction R08575 (tal_1, tal_2), as in step 7 of module M00004.
10) From the product of step 8: Sedoheptulose 1,7-bisphosphate => Sedoheptulose 7-phosphate. Reaction R01845. No gene is listed for this step.
11) Sedoheptulose 7-phosphate + D-Glyceraldehyde 3-phosphate <=> D-Ribose 5-phosphate + D-Xylulose 5-phosphate. Reaction R01641 (tkt), as in step 6 of module M00004.
12) D-Ribose 5-phosphate <=> D-Ribulose 5-phosphate. Reaction R01056 (rpiB), as in step 5 of module M00004.
13) From the product of step 11: D-Xylulose 5-phosphate <=> D-Ribulose 5-phosphate. Reaction R01529 (rpe), as in step 4 of module M00004.
14) D-Ribulose 5-phosphate => D-Ribulose 1,5-bisphosphate. Reaction R01523. No gene is listed for this step.

Reductive citrate cycle (Arnon-Buchanan cycle) (module M00173, partly present):
1) Acetyl-CoA <=> Pyruvate. 2 Reduced ferredoxin + Acetyl-CoA + CO2 + 2 H+ <=> 2 Oxidized ferredoxin + Pyruvate + CoA (R01196, EC 1.2.7.11). Catalysed by 2-oxoglutarate/2-oxoacid ferredoxin oxidoreductase subunit alpha: MFLOJ_52250; 2-oxoglutarate/2-oxoacid ferredoxin oxidoreductase subunit beta: korB.
2) Pyruvate => Phosphoenolpyruvate. ATP + Pyruvate + Orthophosphate <=> AMP + Phosphoenolpyruvate + Diphosphate (R00206, EC 2.7.9.1). Catalysed by pyruvate, orthophosphate dikinase: ppdK (MFLOJ_55510).
3) Phosphoenolpyruvate => Oxaloacetate. Orthophosphate + Oxaloacetate <=> H2O + Phosphoenolpyruvate + CO2 (R00345, EC 4.1.1.31). Catalysed by phosphoenolpyruvate carboxylase: ppc (MFLOJ_11460).
Alternative to steps 2-3: Pyruvate => Oxaloacetate. ATP + Pyruvate + HCO3- <=> ADP + Orthophosphate + Oxaloacetate (R00344, EC 6.4.1.1). Catalysed by pyruvate carboxylase: pca (MFLOJ_16950).
4) Oxaloacetate <=> (S)-Malate. Reaction R00342 (mdh), as in step 10 of module M00009.
5) (S)-Malate <=> Fumarate. Reaction R01082 (fumC), as in step 9 of module M00009.
6) Fumarate <=> Succinate. Reaction R02164 (sdhA, MFLOJ_30560, sdhB, MFLOJ_30570, sdhC, sdhD), as in step 8 of module M00009.
7) Succinate <=> Succinyl-CoA. Reaction R00405 (sucD, sucC), as in step 7 of module M00009.
8) Succinyl-CoA <=> 2-Oxoglutarate. Reaction R01197 (MFLOJ_52250, korB), as in the alternative to steps 4-5 of module M00009.
9) 2-Oxoglutarate <=> Isocitrate. Reaction R00267 (icd, icd2), as in step 3 of module M00009.
10) Isocitrate => cis-Aconitate. Reaction R01900 (acn), as in step 2 of module M00009.
11) cis-Aconitate => Citrate. Reaction R01325 (acn), as in step 2 of module M00009.
12) Citrate => (3S)-Citryl-CoA. Reaction R01322. No gene is listed for this step.
13) (3S)-Citryl-CoA => Oxaloacetate + Acetyl-CoA. Reaction R00354. No gene is listed for this step.

Further reactions:
Acetyl-CoA => Malonyl-CoA. ATP + Acetyl-CoA + HCO3- <=> ADP + Orthophosphate + Malonyl-CoA (R00742, EC 6.4.1.2). Catalysed by acetyl-CoA/propionyl-CoA/long-chain acyl-CoA carboxylase, biotin carboxylase, biotin carboxyl carrier protein: accA3; acetyl-CoA/propionyl-CoA carboxylase carboxyl transferase subunit: accD6.
3-Hydroxypropionyl-CoA => Propenoyl-CoA. 3-Hydroxypropionyl-CoA <=> Propenoyl-CoA + H2O (R03045, EC 4.2.1.17). Catalysed by 3-hydroxyacyl-CoA dehydrogenase / enoyl-CoA hydratase / 3-hydroxybutyryl-CoA epimerase: fadB (MFLOJ_44180).
2-Methylfumaryl-CoA <=> 3-Methylfumaryl-CoA (R09283, EC 5.4.1.3). Catalysed by 2-methylfumaryl-CoA isomerase: MFLOJ_50560.
Crotonoyl-CoA <=> (S)-3-Hydroxybutanoyl-CoA. (S)-3-Hydroxybutanoyl-CoA <=> Crotonoyl-CoA + H2O (R03026, EC 4.2.1.150, 4.2.1.17). Catalysed by short-chain-enoyl-CoA hydratase: MFLOJ_41670; 3-hydroxyacyl-CoA dehydrogenase / enoyl-CoA hydratase / 3-hydroxybutyryl-CoA epimerase: fadB.
(S)-3-Hydroxybutanoyl-CoA <=> Acetoacetyl-CoA. (S)-3-Hydroxybutanoyl-CoA + NAD+ <=> Acetoacetyl-CoA + NADH + H+ (R01975, EC 1.1.1.35). Catalysed by 3-hydroxyacyl-CoA dehydrogenase / enoyl-CoA hydratase / 3-hydroxybutyryl-CoA epimerase: fadB.
Acetoacetyl-CoA <=> Acetyl-CoA. 2 Acetyl-CoA <=> CoA + Acetoacetyl-CoA (R00238, EC 2.3.1.16, 2.3.1.9). Catalysed by acetyl-CoA C-acetyltransferase: MFLOJ_05940, MFLOJ_07740, MFLOJ_18480, fadA2 (MFLOJ_30610), fadA6 (MFLOJ_40820), MFLOJ_40910, ltp3 (MFLOJ_41140), fadA (MFLOJ_44170), MFLOJ_44830, atoB_1 (MFLOJ_45350), MFLOJ_45700, fadA3 (MFLOJ_47160), fadA4 (MFLOJ_50210), MFLOJ_50550, MFLOJ_50840, MFLOJ_55140, MFLOJ_55160, atoB_2 (MFLOJ_57820), MFLOJ_58310.
(2S)-Ethylmalonyl-CoA <=> (2R)-Ethylmalonyl-CoA (R09979, EC 5.1.99.1). Catalysed by methylmalonyl-CoA/ethylmalonyl-CoA epimerase: MFLOJ_50200.
Hydrogen peroxide => Oxygen. 2 Hydrogen peroxide <=> Oxygen + 2 H2O (R00009, EC 1.11.1.6). Catalysed by catalase: MFLOJ_13440, MFLOJ_33870, katA (MFLOJ_39030).
Glycine => L-Serine. 5,10-Methylenetetrahydrofolate + Glycine + H2O <=> Tetrahydrofolate + L-Serine (R00945, EC 2.1.2.1). Catalysed by glycine hydroxymethyltransferase: glyA1 (MFLOJ_47340).
(S)-Malate <=> Pyruvate. (S)-Malate + NAD+ <=> Pyruvate + CO2 + NADH + H+ (R00214, EC 1.1.1.38). Catalysed by malate dehydrogenase (oxaloacetate-decarboxylating): MFLOJ_49050, mez (MFLOJ_54020).
5,10-Methylenetetrahydromethanopterin => 5-Methyl-5,6,7,8-tetrahydromethanopterin. 5,10-Methylenetetrahydromethanopterin + Reduced coenzyme F420 <=> 5-Methyl-5,6,7,8-tetrahydromethanopterin + Coenzyme F420 (R04464, EC 1.5.98.2). Catalysed by 5,10-methylenetetrahydromethanopterin reductase: MFLOJ_08070, MFLOJ_18720, MFLOJ_23560, MFLOJ_42820, MFLOJ_56420.
Acetate => Acetyl-CoA. ATP + Acetate + CoA <=> AMP + Diphosphate + Acetyl-CoA (R00235, EC 6.2.1.1). Catalysed by acetyl-CoA synthetase: acsA (MFLOJ_39650).
10-Formyltetrahydrofolate => 5,10-Methenyltetrahydrofolate. 5,10-Methenyltetrahydrofolate + H2O <=> 10-Formyltetrahydrofolate + H+ (R01655, EC 3.5.4.9). Catalysed by methylenetetrahydrofolate dehydrogenase (NADP+) / methenyltetrahydrofolate cyclohydrolase: folD (MFLOJ_23100).
5,10-Methenyltetrahydrofolate => 5,10-Methylenetetrahydrofolate. 5,10-Methylenetetrahydrofolate + NADP+ <=> 5,10-Methenyltetrahydrofolate + NADPH (R01220, EC 1.5.1.5). Catalysed by methylenetetrahydrofolate dehydrogenase (NADP+) / methenyltetrahydrofolate cyclohydrolase: folD.
Propanoyl-CoA => Propenoyl-CoA. Electron-transferring flavoprotein + Propanoyl-CoA <=> Reduced electron-transferring flavoprotein + Propenoyl-CoA (R04432, EC 1.3.8.1). Catalysed by butyryl-CoA dehydrogenase: bcd2 (MFLOJ_45200), MFLOJ_56070.
Propanoyl-CoA => Propenoyl-CoA. Propanoyl-CoA + Oxygen <=> Propenoyl-CoA + Hydrogen peroxide (R12356, EC 1.3.3.6). Catalysed by acyl-CoA oxidase: MFLOJ_54100.
3-Oxopropanoate => Acetyl-CoA. 3-Oxopropanoate + CoA + NAD+ <=> Acetyl-CoA + CO2 + NADH + H+ (R00705, EC 1.2.1.18, 1.2.1.27). Catalysed by malonate-semialdehyde dehydrogenase (acetylating) / methylmalonate-semialdehyde dehydrogenase: mmsA (MFLOJ_25090).
3-Oxopropanoate => Acetyl-CoA. 3-Oxopropanoate + CoA + NADP+ <=> Acetyl-CoA + CO2 + NADPH + H+ (R00706, EC 1.2.1.18). Catalysed by malonate-semialdehyde dehydrogenase (acetylating) / methylmalonate-semialdehyde dehydrogenase: mmsA.
D-Ribose 5-phosphate <=> 5-Phospho-alpha-D-ribose 1-diphosphate. ATP + D-Ribose 5-phosphate <=> AMP + 5-Phospho-alpha-D-ribose 1-diphosphate (R01049, EC 2.7.6.1). Catalysed by ribose-phosphate pyrophosphokinase: prs (MFLOJ_46740).
Pyruvate => Acetyl-CoA. Pyruvate + CoA + NAD+ <=> Acetyl-CoA + CO2 + NADH + H+ (R00209, EC 1.2.1.104). Catalysed by pyruvate dehydrogenase E1 component: aceE (MFLOJ_00500); dihydrolipoyl dehydrogenase: lpd; pyruvate dehydrogenase E2 component (dihydrolipoyllysine-residue acetyltransferase): MFLOJ_01020.
Butanoyl-CoA => Crotonoyl-CoA. Butanoyl-CoA + FAD <=> FADH2 + Crotonoyl-CoA (R01175, EC 1.3.3.6, 1.3.8.1). Catalysed by acyl-CoA oxidase: MFLOJ_54100; butyryl-CoA dehydrogenase: bcd2, MFLOJ_56070.
(S)-3-Hydroxybutanoyl-CoA <=> Acetoacetyl-CoA. (S)-3-Hydroxybutanoyl-CoA + NADP+ <=> Acetoacetyl-CoA + NADPH + H+ (R01976, EC 1.1.1.157). Catalysed by 3-hydroxybutyryl-CoA dehydrogenase: MFLOJ_21510, fadB2 (MFLOJ_27850).
2-Oxoglutarate => Succinyl-CoA. 2-Oxoglutarate + CoA + NAD+ <=> Succinyl-CoA + CO2 + NADH + H+ (R08549, EC 1.2.1.105). Catalysed by dihydrolipoyl dehydrogenase: lpd; multifunctional 2-oxoglutarate metabolism enzyme: kgd.
alpha-D-Glucose 6-phosphate <=> beta-D-Fructose 6-phosphate (R02740, EC 5.3.1.9). Catalysed by glucose-6-phosphate isomerase: pgi.
L-Serine => Ammonia + Pyruvate. L-Serine <=> Pyruvate + Ammonia (R00220, EC 4.3.1.19). Catalysed by threonine dehydratase: ilvA (MFLOJ_10280).
Formate => CO2. Formate + NAD+ <=> H+ + CO2 + NADH (R00519, EC 1.17.1.9). Catalysed by formate dehydrogenase: MFLOJ_15440, MFLOJ_30760; formate dehydrogenase major subunit: MFLOJ_34020, MFLOJ_34030; formate dehydrogenase iron-sulfur subunit: MFLOJ_34010.
D-Gluconic acid => 6-Phospho-D-gluconate. ATP + D-Gluconic acid <=> ADP + 6-Phospho-D-gluconate (R01737, EC 2.7.1.12). Catalysed by gluconokinase: aroK_1 (MFLOJ_03140).
Formaldehyde => Formate. S-(Hydroxymethyl)glutathione + NAD+ <=> S-Formylglutathione + NADH + H+ (R06983, EC 1.1.1.284). Catalysed by S-(hydroxymethyl)glutathione dehydrogenase / alcohol dehydrogenase: adhB_1 (MFLOJ_41770), adhB_2 (MFLOJ_58300).
D-Glucono-1,5-lactone => D-Gluconic acid. D-Glucono-1,5-lactone + H2O <=> D-Gluconic acid (R01519, EC 3.1.1.17). Catalysed by gluconolactonase: gnl (MFLOJ_28400).

Modules complete in this genome:
Serine biosynthesis, glycerate-3P => serine (M00020)
Cysteine biosynthesis, serine => cysteine (M00021)
Citrate cycle, first carbon oxidation, oxaloacetate => 2-oxoglutarate (M00010)
Citrate cycle, second carbon oxidation, 2-oxoglutarate => oxaloacetate (M00011)
Glyoxylate cycle (M00012)
Glycolysis, core module involving three-carbon compounds (M00002)
Pentose phosphate pathway (Pentose phosphate cycle) (M00004)
PRPP biosynthesis, ribose-5P => PRPP (M00005)
Pentose phosphate pathway, oxidative phase, glucose-6P => ribulose-5P (M00006)
Glycolysis (Embden-Meyerhof pathway), glucose => pyruvate (M00001)
Pentose phosphate pathway, non-oxidative phase, fructose-6P => ribose-5P (M00007)
Citrate cycle (TCA cycle, Krebs cycle) (M00009)
Propanoyl-CoA metabolism, propanoyl-CoA => succinyl-CoA (M00741)
Glycine cleavage system (M00621)
Phosphate acetyltransferase-acetate kinase pathway, acetyl-CoA => acetate (M00579)
CAM (Crassulacean acid metabolism), dark (M00168)
Pyruvate oxidation, pyruvate => acetyl-CoA (M00307)
Methylcitrate cycle (M00982)
